2702.457 (emmamglass/bacterialvaginosis_interactions): Alanine, aspartate and glutamate metabolism
Organism: Gardnerella vaginalis
6 reactions and 8 genes.
The model file names no subsystems; reactions are grouped by the subsystem or pathway that their identifiers have in BiGG, VMH, KEGG or MetaCyc, so a group may be only a fragment of its pathway.
Identifiers like gva:HMPREF0424_0918 are KEGG genes, often of other species, which seem to stand in for this genome's matching genes.

- H2O + L-Glutamine => NH3 + L-Glutamate in the cytosol. GLUN (EC 3.5.1.2, 3.5.1.38, 6.3.5.4), encoded by haxi:HAALTHF_04080n or gva:HMPREF0424_0918 or gva:HMPREF0424_0917.
- L-Glutamine + D-fructose-6-phosphate <=> L-Glutamate + D-Glucosamine phosphate in the cytosol. Glucosamine--Fructose-6-Phosphate Aminotransferase (Isomerizing) (EC 2.6.1.16), encoded by gva:HMPREF0424_1065.
- 2-Oxoglutarate + L-Alanine <=> Pyruvate + L-Glutamate in the cytosol. ALT (EC 2.6.1.2), encoded by gva:HMPREF0424_1311 or gva:HMPREF0424_0819.
- 2 H2O + NADP + 1-Pyrroline-5-carboxylate <=> NADPH + L-Glutamate + H+ in the cytosol. (S)-1-Pyrroline-5-Carboxylate:Nadp+ Oxidoreductase (EC 1.5.1.12), no gene assigned.
- Citrulline + ATP + L-Aspartate => PPi + AMP + 2 H+ + L-Argininosuccinate in the cytosol. ARGSS (EC 6.3.4.5), encoded by gvh:HMPREF9231_0963.
- L-Argininosuccinate <=> L-Arginine + Fumarate in the cytosol. 2-(Nomega-L-arginino)succinate arginine-lyase (fumarate-forming) (EC 4.3.2.1), encoded by gva:HMPREF0424_0675.